Path2Models BMID000000141495: Glutathione metabolism
Organism: Bifidobacterium animalis subsp. lactis (strain BB-12)
6 reactions and 5 genes.
The model assigns no subsystems; reactions are grouped by the KEGG pathway of their KEGG reaction, so a group may be only a fragment of its pathway. Arrows are two-way because the pipeline did not curate directions.

1. 6-phospho-D-gluconate:NADP+ 2-oxidoreductase (decarboxylating), EC 1.1.1.-, 1.1.1.44
   CO(2) + D-ribulose 5-phosphate(2-) + NADPH <-> 6-phosphonatooxy-D-gluconate + NADP(+)  (intracellular)
   Genes: BIF_01147
   KEGG R01528

2. D-glucose-6-phosphate:NADP+ 1-oxidoreductase, EC 1.1.1.49
   H(+) + 6-O-phosphono-D-glucono-1,5-lactone + NADPH <-> NADP(+) + beta-D-glucose 6-phosphate(2-)  (intracellular)
   Genes: BIF_00790
   KEGG R00835, R02736

3. Isocitrate:NADP+ oxidoreductase (decarboxylating), EC 1.1.1.42
   CO(2) + 2-oxoglutarate + NADPH <-> NADP(+) + isocitrate(3-)  (intracellular)
   Genes: BIF_00445
   KEGG R00267

4. R04951, EC 3.4.11.1, 3.4.11.2, 3.4.11.23, 3.4.13.-
   H2O + R-S-Cysteinylglycine <-> S-alkyl-L-cysteine + glycine  (intracellular)
   Genes: BIF_00521
   KEGG R04951

5. L-cysteinylglycine dipeptidase, EC 3.4.11.1, 3.4.11.2, 3.4.11.23, 3.4.13.-, 3.4.13.18, 3.4.13.3
   H2O + L-cysteinylglycine <-> glycine + L-cysteine zwitterion  (intracellular)
   Genes: BIF_00521
   KEGG R00899

6. L-glutamate:L-cysteine gamma-ligase (ADP-forming), EC 6.3.2.2
   H(+) + L-gamma-glutamyl-L-cysteinate(1-) + ADP + phosphate <-> ATP + L-cysteine zwitterion + L-glutamate  (intracellular)
   Genes: BIF_01389
   KEGG R00894

Genes: BIF_01147, BIF_00790, BIF_00521, BIF_00445, BIF_01389